A KEGG organism pathway
Organism: Trematomus bernacchii (emerald rockcod) (Eukaryotes > Animals > Fishes > other Teleostei) (part 3 of 14)
Genes are placed on KEGG's reference pathway by orthology. The organism may not use every step.

Reaction sequence 15:
(1) (GlcNAc)3 (Man)5 (Asn)1 <=> (GlcNAc)3 (Man)3 (Asn)1. G00013 + 2 H2O <=> G00014 + 2 alpha-D-Mannose (R05984, EC 3.2.1.114). Catalysed by alpha-mannosidase II: 117475808, man2a2 (117491582), 117491941.
(2) (GlcNAc)3 (Man)3 (Asn)1 <=> (GlcNAc)4 (Man)3 (Asn)1. UDP-N-acetyl-D-glucosamine + G00014 <=> UDP + G00015 (R05985, EC 2.4.1.143). Catalysed by alpha-1,6-mannosyl-glycoprotein beta-1,2-N-acetylglucosaminyltransferase: si:ch73-91k6.2 (117498421), mgat2 (117498480).
(3) (GlcNAc)4 (Man)3 (Asn)1 <=> (GlcNAc)5 (Man)3 (Asn)1. UDP-N-acetyl-D-glucosamine + G00015 <=> UDP + G00019 (R05986, EC 2.4.1.144). Catalysed by beta-1,4-mannosyl-glycoprotein beta-1,4-N-acetylglucosaminyltransferase: mgat3b (117496519).
(4) From the product of step 2: (GlcNAc)4 (Man)3 (Asn)1 <=> (GlcNAc)5 (Man)3 (Asn)1. UDP-N-acetyl-D-glucosamine + G00015 <=> UDP + G00020 (R05987, EC 2.4.1.145). Catalysed by alpha-1,3-mannosylglycoprotein beta-1,4-N-acetylglucosaminyltransferase A/B: 117470861, 117474444, mgat4a (117481308), mgat4b (117482574).
(5) (GlcNAc)5 (Man)3 (Asn)1 <=> (GlcNAc)6 (Man)3 (Asn)1. UDP-N-acetyl-D-glucosamine + G00020 <=> UDP + G00021 (R05991, EC 2.4.1.155). Catalysed by alpha-1,3(6)-mannosylglycoprotein beta-1,6-N-acetyl-glucosaminyltransferase: 117485591, mgat5 (117498890); mannosyl alpha-1,6-glycoprotein beta-1,6-N-acetyl-glucosaminyltransferase, isozyme B: 117481586, mgat5b (117492238).
(6) (GlcNAc)6 (Man)3 (Asn)1 <=> (GlcNAc)7 (Man)3 (Asn)1. UDP-N-acetyl-D-glucosamine + G00021 <=> UDP + G00022 (R05992, EC 2.4.1.201). Catalysed by alpha-1,3-mannosylglycoprotein beta-1,4-N-acetylglucosaminyltransferase C: 117491125, mgat4c (117497217), 117497292.
(7) From the product of step 2: (GlcNAc)4 (Man)3 (Asn)1 <=> Core fucose. GDP-L-fucose + G00015 <=> GDP + Core fucose (R05988, EC 2.4.1.68). Catalysed by glycoprotein 6-alpha-L-fucosyltransferase: fut8b (117486979).
(8) Core fucose <=> (Gal)2 (GlcNAc)4 (LFuc)1 (Man)3 (Asn)1. 2 UDP-D-galactose + Core fucose <=> 2 UDP + G00017 (R05989, EC 2.4.1.38). Catalysed by beta-1,4-galactosyltransferase 1: 117482566, b4galt1l (117482567), 117484079; beta-1,4-galactosyltransferase 2: b4galt2 (117488361); beta-1,4-galactosyltransferase 3: b4galt3 (117493967), 117500538, 117500540, 117500561.
(9) (Gal)2 (GlcNAc)4 (LFuc)1 (Man)3 (Asn)1 <=> DS 3. 2 CMP-N-acetylneuraminate + G00017 <=> 2 CMP + DS 3 (R05990, EC 2.4.3.1). Catalysed by beta-galactoside alpha-2,6-sialyltransferase (sialyltransferase 1): st6gal1 (117490544).

Reaction sequence 16:
(1) AMP <=> IMP. AMP + H2O <=> IMP + Ammonia (R00181, EC 3.5.4.6). Catalysed by AMP deaminase: ampd3a (117471665), 117489521, ampd1 (117493985), ampd2b (117494536), ampd3b (117497235).
(2) IMP <=> Inosine. IMP + H2O <=> Inosine + Orthophosphate (R01126, EC 3.1.3.5). Catalysed by 5'-nucleotidase: 117470835, nt5c2b (117474711), nt5c2l1 (117476257), nt5c1aa (117482840), nt5c2a (117483585), 117484598, 117486963, 117494539; 5'-nucleotidase: 117477218, 117498807.
(3) From the substrate of step 1: AMP <=> Adenosine. AMP + H2O <=> Adenosine + Orthophosphate (R00183, EC 3.1.3.5). Catalysed by 5'-nucleotidase: 117470835, nt5c2b, nt5c2l1, nt5c1aa, nt5c2a, 117484598, 117486963, 117494539; 5'-nucleotidase: 117477218, 117498807.
(4) Adenosine <=> Inosine. Adenosine + H2O <=> Inosine + Ammonia (R01560, EC 3.5.4.4). Catalysed by adenosine deaminase: ada (117483575); adenosine deaminase CECR1: ada2b (117484903), ada2a (117491676).
(5) Inosine <=> Hypoxanthine. Inosine + Orthophosphate <=> Hypoxanthine + alpha-D-Ribose 1-phosphate (R01863, EC 2.4.2.1). Catalysed by purine-nucleoside phosphorylase: pnp4a (117489890), pnp6 (117491889), pnp5a (117497976), 117500075.
(6) Hypoxanthine <=> Xanthine. Hypoxanthine + NAD+ + H2O <=> Xanthine + NADH + H+ (R01768, EC 1.17.1.4). Catalysed by xanthine dehydrogenase/oxidase: 117475733. Alternatively: Hypoxanthine + Oxygen + H2O <=> Xanthine + Hydrogen peroxide (R01769, EC 1.17.3.2). Catalysed by xanthine dehydrogenase/oxidase: 117475733.
(7) Xanthine <=> Urate. Xanthine + NAD+ + H2O <=> Urate + NADH + H+ (R02103, EC 1.17.1.4). Catalysed by xanthine dehydrogenase/oxidase: 117475733. Alternatively: Xanthine + H2O + Oxygen <=> Urate + Hydrogen peroxide (R02107, EC 1.17.3.2). Catalysed by xanthine dehydrogenase/oxidase: 117475733.

Reaction sequence 17:
(1) ADP <=> dADP. dADP + Thioredoxin disulfide + H2O <=> Thioredoxin + ADP (R02017, EC 1.17.4.1). Catalysed by ribonucleoside-diphosphate reductase subunit M1: 117470256, 117499531; ribonucleoside-diphosphate reductase subunit M2: rrm2b (117478360), 117498761, 117498768.
(2) dADP <=> dATP. ATP + dADP <=> ADP + dATP (R01137, EC 2.7.4.6). Catalysed by nucleoside-diphosphate kinase: 117484704, nme3 (117492190), nme4 (117492662), 117493553, nme6 (117493571), nme7 (117497724); adenylate/nucleoside-diphosphate kinase: ak9 (117493263).
(3) New starting compound: GDP <=> dGDP. dGDP + Thioredoxin disulfide + H2O <=> GDP + Thioredoxin (R02019, EC 1.17.4.1). Catalysed by ribonucleoside-diphosphate reductase subunit M1: 117470256, 117499531; ribonucleoside-diphosphate reductase subunit M2: rrm2b, 117498761, 117498768.
(4) dGDP <=> dGTP. ATP + dGDP <=> ADP + dGTP (R01857, EC 2.7.4.6). Catalysed by nucleoside-diphosphate kinase: 117484704, nme3, nme4, 117493553, nme6, nme7; adenylate/nucleoside-diphosphate kinase: ak9.
(5) New starting compound: CDP <=> dCDP. dCDP + Thioredoxin disulfide + H2O <=> Thioredoxin + CDP (R02024, EC 1.17.4.1). Catalysed by ribonucleoside-diphosphate reductase subunit M1: 117470256, 117499531; ribonucleoside-diphosphate reductase subunit M2: rrm2b, 117498761, 117498768.
(6) dCDP <=> dCTP. ATP + dCDP <=> ADP + dCTP (R02326, EC 2.7.4.6). Catalysed by nucleoside-diphosphate kinase: 117484704, nme3, nme4, 117493553, nme6, nme7; adenylate/nucleoside-diphosphate kinase: ak9.
(7) New starting compound: UDP <=> dUDP. dUDP + Thioredoxin disulfide + H2O <=> Thioredoxin + UDP (R02018, EC 1.17.4.1). Catalysed by ribonucleoside-diphosphate reductase subunit M1: 117470256, 117499531; ribonucleoside-diphosphate reductase subunit M2: rrm2b, 117498761, 117498768.
(8) dUDP <=> dUTP. ATP + dUDP <=> ADP + dUTP (R02331, EC 2.7.4.6). Catalysed by nucleoside-diphosphate kinase: 117484704, nme3, nme4, 117493553, nme6, nme7; adenylate/nucleoside-diphosphate kinase: ak9.

Reaction sequence 18 (genes listed for only part of it):
(1) UDP-glucose <=> UDP-glucuronate. UDP-glucose + H2O + 2 NAD+ <=> UDP-glucuronate + 2 NADH + 2 H+ (R00286, EC 1.1.1.22). Catalysed by UDPglucose 6-dehydrogenase: ugdh (117474498).
(2) UDP-glucuronate <=> beta-D-Glucuronoside. UDP-glucuronate + ROH <=> UDP + beta-D-Glucuronoside (R01383, EC 2.4.1.17). Catalysed by glucuronosyltransferase: 117471455, 117471456, 117471473, 117471474, 117471475, 117471476, 117471477, 117472436, 117472437, 117472438, 117472513, 117472514, 117473750, 117485712, 117485713, ugt5g1 (117487703), 117489022, 117490395, 117490396, 117490397, 117490398, 117490764, 117491351.
(3) beta-D-Glucuronoside <=> D-Glucuronate. H2O + beta-D-Glucuronoside <=> D-Glucuronate + Alcohol (R01478, EC 3.2.1.31). Catalysed by beta-glucuronidase: gusb (117469429); klotho: kl (117490714).
(4) D-Glucuronate <=> L-Gulonate. L-Gulonate + NADP+ <=> D-Glucuronate + NADPH + H+ (R01481, EC 1.1.1.2). Catalysed by alcohol dehydrogenase (NADP+): akr1a1a (117476059), akr1a1b (117490997).
(5) L-Gulonate <=> 3-Dehydro-L-gulonate. L-Gulonate + NAD+ <=> 3-Dehydro-L-gulonate + NADH + H+ (R02640, EC 1.1.1.45). Catalysed by L-gulonate 3-dehydrogenase: cryl1 (117495726).
(6) 3-Dehydro-L-gulonate <=> L-Xylulose. Reaction R01905. No gene is listed for this step.
(7) L-Xylulose <=> Xylitol. Xylitol + NADP+ <=> L-Xylulose + NADPH + H+ (R01904, EC 1.1.1.10). Catalysed by L-xylulose reductase: dcxr (117473619).
(8) Xylitol <=> D-Xylulose. Xylitol + NAD+ <=> D-Xylulose + NADH + H+ (R01896, EC 1.1.1.14). Catalysed by L-iditol 2-dehydrogenase: sord (117471858).
(9) D-Xylulose <=> D-Xylulose 5-phosphate. ATP + D-Xylulose <=> ADP + D-Xylulose 5-phosphate (R01639, EC 2.7.1.17). Catalysed by xylulokinase: xylb (117475887).

Reaction sequence 19 (genes listed for only part of it):
(1) Heparan sulfate <=> (GlcA)2 (GlcN)1 (GlcNAc)1 (LIdoA)1 (S)4. Heparan sulfate + H2O <=> Heparan sulfate + G13034 (R07811, EC 3.2.1.166, 3.2.1.-). Catalysed by heparanase: hpse (117497815); heparanase 2: hpse2 (117499726).
(2) (GlcA)2 (GlcN)1 (GlcNAc)1 (LIdoA)1 (S)4 <=> (GlcA)2 (GlcN)1 (GlcNAc)1 (LIdoA)1 (S)3. G13034 + H2O <=> G13035 + Sulfate (R07812, EC 3.1.6.13). Catalysed by iduronate 2-sulfatase: ids (117475064).
(3) (GlcA)2 (GlcN)1 (GlcNAc)1 (LIdoA)1 (S)3 <=> (GlcA)2 (GlcN)1 (GlcNAc)1 (S)3. G13035 + H2O <=> G13036 + L-Iduronic acid (R07813, EC 3.2.1.76). Catalysed by L-iduronidase: idua (117473157).
(4) (GlcA)2 (GlcN)1 (GlcNAc)1 (S)3 <=> (GlcA)2 (GlcN)1 (GlcNAc)1 (S)2. G13036 + H2O <=> G13037 + Sulfate (R07814, EC 3.10.1.1). Catalysed by N-sulfoglucosamine sulfohydrolase: sgsh (117474650).
(5) (GlcA)2 (GlcN)1 (GlcNAc)1 (S)2 <=> (GlcA)2 (GlcNAc)2 (S)2. Acetyl-CoA + G13037 <=> CoA + G13038 (R07815, EC 2.3.1.78). Catalysed by heparan-alpha-glucosaminide N-acetyltransferase: hgsnat (117481695), si:dkey-192p21.6 (117499567).
(6) (GlcA)2 (GlcNAc)2 (S)2 <=> (GlcA)2 (GlcNAc)1 (S)2. G13038 + H2O <=> G13039 + N-Acetyl-D-glucosamine (R07816, EC 3.2.1.50). Catalysed by alpha-N-acetylglucosaminidase: naglu (117473487).
(7) (GlcA)2 (GlcNAc)1 (S)2 <=> (GlcA)2 (GlcNAc)1 (S)1. Reaction R07817. No gene is listed for this step.
(8) (GlcA)2 (GlcNAc)1 (S)1 <=> (GlcA)1 (GlcNAc)1 (S)1. G13040 + H2O <=> G09660 + D-Glucuronate (R07818, EC 3.2.1.31). Catalysed by beta-glucuronidase: gusb.
(9) (GlcA)1 (GlcNAc)1 (S)1 <=> (GlcA)1 (GlcNAc)1. G09660 + H2O <=> G02632 + Sulfate (R07819, EC 3.1.6.14). Catalysed by N-acetylglucosamine-6-sulfatase: gnsb (117476439), gnsa (117484985).

Reaction sequence 20:
(1) (6Z,9Z,12Z,15Z,18Z,21Z)-Tetracosahexaenoyl-CoA => (2E,6Z,9Z,12Z,15Z,18Z,21Z)-Tetracosaheptaenoyl-CoA. (6Z,9Z,12Z,15Z,18Z,21Z)-Tetracosahexaenoyl-CoA + Oxygen <=> (2E,6Z,9Z,12Z,15Z,18Z,21Z)-Tetracosaheptaenoyl-CoA + Hydrogen peroxide (R07934, EC 1.3.3.6). Catalysed by acyl-CoA oxidase: acox1, acox3.
(2) (2E,6Z,9Z,12Z,15Z,18Z,21Z)-Tetracosaheptaenoyl-CoA => (3R,6Z,9Z,12Z,15Z,18Z,21Z)-3-Hydroxytetracosahexaenoyl-CoA. (3R,6Z,9Z,12Z,15Z,18Z,21Z)-3-Hydroxytetracosahexaenoyl-CoA <=> (2E,6Z,9Z,12Z,15Z,18Z,21Z)-Tetracosaheptaenoyl-CoA + H2O (R07935, EC 4.2.1.119). Catalysed by (3R)-3-hydroxyacyl-CoA dehydrogenase / 3a,7a,12a-trihydroxy-5b-cholest-24-enoyl-CoA hydratase / enoyl-CoA hydratase 2: hsd17b4 (117472759).
(3) (3R,6Z,9Z,12Z,15Z,18Z,21Z)-3-Hydroxytetracosahexaenoyl-CoA => (6Z,9Z,12Z,15Z,18Z,21Z)-3-Oxotetracosahexaenoyl-CoA. (3R,6Z,9Z,12Z,15Z,18Z,21Z)-3-Hydroxytetracosahexaenoyl-CoA + NAD+ <=> (6Z,9Z,12Z,15Z,18Z,21Z)-3-Oxotetracosahexaenoyl-CoA + NADH + H+ (R07936, EC 1.1.1.-). Catalysed by (3R)-3-hydroxyacyl-CoA dehydrogenase / 3a,7a,12a-trihydroxy-5b-cholest-24-enoyl-CoA hydratase / enoyl-CoA hydratase 2: hsd17b4.
(4) (6Z,9Z,12Z,15Z,18Z,21Z)-3-Oxotetracosahexaenoyl-CoA => (4Z,7Z,10Z,13Z,16Z,19Z)-Docosahexaenoyl-CoA. (4Z,7Z,10Z,13Z,16Z,19Z)-Docosahexaenoyl-CoA + Acetyl-CoA <=> CoA + (6Z,9Z,12Z,15Z,18Z,21Z)-3-Oxotetracosahexaenoyl-CoA (R07937, EC 2.3.1.16, 2.3.1.176). Catalysed by acetyl-CoA acyltransferase 1: acaa1; sterol carrier protein 2: scp2a (117488901).
(5) New starting compound: (6Z,9Z,12Z,15Z,18Z)-Tetracosapentaenoyl-CoA => (2E,6Z,9Z,12Z,15Z,18Z)-Tetracosahexaenoyl-CoA. (6Z,9Z,12Z,15Z,18Z)-Tetracosapentaenoyl-CoA + Oxygen <=> (2E,6Z,9Z,12Z,15Z,18Z)-Tetracosahexaenoyl-CoA + Hydrogen peroxide (R07950, EC 1.3.3.6). Catalysed by acyl-CoA oxidase: acox1, acox3.
(6) (2E,6Z,9Z,12Z,15Z,18Z)-Tetracosahexaenoyl-CoA => (3R,6Z,9Z,12Z,15Z,18Z)-3-Hydroxytetracosapentaenoyl-CoA. (3R,6Z,9Z,12Z,15Z,18Z)-3-Hydroxytetracosapentaenoyl-CoA <=> (2E,6Z,9Z,12Z,15Z,18Z)-Tetracosahexaenoyl-CoA + H2O (R07951, EC 4.2.1.119). Catalysed by (3R)-3-hydroxyacyl-CoA dehydrogenase / 3a,7a,12a-trihydroxy-5b-cholest-24-enoyl-CoA hydratase / enoyl-CoA hydratase 2: hsd17b4.
(7) (3R,6Z,9Z,12Z,15Z,18Z)-3-Hydroxytetracosapentaenoyl-CoA => (6Z,9Z,12Z,15Z,18Z)-3-Oxotetracosapentaenoyl-CoA. (3R,6Z,9Z,12Z,15Z,18Z)-3-Hydroxytetracosapentaenoyl-CoA + NAD+ <=> (6Z,9Z,12Z,15Z,18Z)-3-Oxotetracosapentaenoyl-CoA + NADH + H+ (R07952, EC 1.1.1.-). Catalysed by (3R)-3-hydroxyacyl-CoA dehydrogenase / 3a,7a,12a-trihydroxy-5b-cholest-24-enoyl-CoA hydratase / enoyl-CoA hydratase 2: hsd17b4.
(8) (6Z,9Z,12Z,15Z,18Z)-3-Oxotetracosapentaenoyl-CoA => (4Z,7Z,10Z,13Z,16Z)-Docosapentaenoyl-CoA. (4Z,7Z,10Z,13Z,16Z)-Docosapentaenoyl-CoA + Acetyl-CoA <=> CoA + (6Z,9Z,12Z,15Z,18Z)-3-Oxotetracosapentaenoyl-CoA (R07953, EC 2.3.1.16, 2.3.1.176). Catalysed by acetyl-CoA acyltransferase 1: acaa1; sterol carrier protein 2: scp2a.

Reaction sequence 21:
(1) Glycine <=> 5-Aminolevulinate. Succinyl-CoA + Glycine <=> 5-Aminolevulinate + CoA + CO2 (R00830, EC 2.3.1.37). Catalysed by 5-aminolevulinate synthase: 117479439, alas1 (117486524), alas2 (117494187).
(2) 5-Aminolevulinate <=> Porphobilinogen. 2 5-Aminolevulinate <=> Porphobilinogen + 2 H2O (R00036, EC 4.2.1.24). Catalysed by porphobilinogen synthase: alad (117478934).
(3) Porphobilinogen <=> Hydroxymethylbilane. 4 Porphobilinogen + H2O <=> Hydroxymethylbilane + 4 Ammonia (R00084, EC 2.5.1.61). Catalysed by hydroxymethylbilane synthase: 117468714.
(4) Hydroxymethylbilane <=> Uroporphyrinogen III. Hydroxymethylbilane <=> Uroporphyrinogen III + H2O (R03165, EC 4.2.1.75). Catalysed by uroporphyrinogen-III synthase: uros (117473812).
(5) Uroporphyrinogen III <=> Coproporphyrinogen III. Uroporphyrinogen III <=> Coproporphyrinogen III + 4 CO2 (R03197, EC 4.1.1.37). Catalysed by uroporphyrinogen decarboxylase: urod (117488973).
(6) Coproporphyrinogen III <=> Protoporphyrinogen IX. Coproporphyrinogen III + Oxygen <=> Protoporphyrinogen IX + 2 CO2 + 2 H2O (R03220, EC 1.3.3.3). Catalysed by coproporphyrinogen III oxidase: cpox (117495454).
(7) Protoporphyrinogen IX <=> Protoporphyrin. Protoporphyrinogen IX + 3 Oxygen <=> Protoporphyrin + 3 Hydrogen peroxide (R03222, EC 1.3.3.4). Catalysed by protoporphyrinogen/coproporphyrinogen III oxidase: ppox (117470729).
(8) Protoporphyrin <=> Heme. Protoporphyrin + Fe2+ <=> Heme + 2 H+ (R00310, EC 4.98.1.1). Catalysed by protoporphyrin/coproporphyrin ferrochelatase: fech (117478903).

Reaction sequence 22:
(1) L-Tryptophan <=> L-Formylkynurenine. L-Tryptophan + Oxygen <=> L-Formylkynurenine (R00678, EC 1.13.11.11, 1.13.11.52). Catalysed by tryptophan 2,3-dioxygenase: tdo2a (117490926); indoleamine 2,3-dioxygenase: ido1 (117496919), 117499780.
(2) L-Formylkynurenine <=> L-Kynurenine. L-Formylkynurenine + H2O <=> Formate + L-Kynurenine (R01959, EC 3.5.1.9). Catalysed by arylformamidase: afmid (117474830).
(3) L-Kynurenine <=> 3-Hydroxy-L-kynurenine. L-Kynurenine + Oxygen + NADPH + H+ <=> 3-Hydroxy-L-kynurenine + NADP+ + H2O (R01960, EC 1.14.13.9). Catalysed by kynurenine 3-monooxygenase: 117475637.
(4) 3-Hydroxy-L-kynurenine <=> 3-Hydroxyanthranilate. 3-Hydroxy-L-kynurenine + H2O <=> 3-Hydroxyanthranilate + L-Alanine (R02668, EC 3.7.1.3). Catalysed by kynureninase: kynu (117499120).
(5) 3-Hydroxyanthranilate <=> 2-Amino-3-carboxymuconate semialdehyde. 3-Hydroxyanthranilate + Oxygen <=> 2-Amino-3-carboxymuconate semialdehyde (R02665, EC 1.13.11.6). Catalysed by 3-hydroxyanthranilate 3,4-dioxygenase: haao (117476250).
(6) 2-Amino-3-carboxymuconate semialdehyde <=> Quinolinate. Quinolinate + H2O <=> 2-Amino-3-carboxymuconate semialdehyde (R04293). Non-enzymatic.
(7) Quinolinate <=> Nicotinate D-ribonucleotide. Nicotinate D-ribonucleotide + Diphosphate + CO2 <=> Quinolinate + 5-Phospho-alpha-D-ribose 1-diphosphate (R03348, EC 2.4.2.19). Catalysed by nicotinate-nucleotide pyrophosphorylase (carboxylating): 117481752.
(8) Nicotinate D-ribonucleotide <=> Deamino-NAD+. ATP + Nicotinate D-ribonucleotide <=> Diphosphate + Deamino-NAD+ (R03005, EC 2.7.7.1, 2.7.7.18). Catalysed by nicotinamide mononucleotide adenylyltransferase: 117488585, 117494197, nmnat2 (117496331).
(9) Deamino-NAD+ <=> NAD+. ATP + Deamino-NAD+ + L-Glutamine + H2O <=> AMP + Diphosphate + NAD+ + L-Glutamate (R00257, EC 6.3.5.1). Catalysed by NAD+ synthase (glutamine-hydrolysing): nadsyn1 (117491139).

Reaction sequence 23 (genes listed for only part of it):
(1) 4-Hydroxybenzoate + all-trans-Polyprenyl diphosphate <=> 4-Hydroxy-3-polyprenylbenzoate. all-trans-Polyprenyl diphosphate + 4-Hydroxybenzoate <=> 4-Hydroxy-3-polyprenylbenzoate + Diphosphate (R05000, EC 2.5.1.39). Catalysed by 4-hydroxybenzoate polyprenyltransferase: coq2 (117472393).
(2) 4-Hydroxy-3-polyprenylbenzoate <=> 3,4-Dihydroxy-5-polyprenylbenzoate. 4-Hydroxy-3-polyprenylbenzoate + 2 Reduced [2Fe-2S] ferredoxin + Oxygen + 2 H+ <=> 3,4-Dihydroxy-5-polyprenylbenzoate + 2 Oxidized [2Fe-2S] ferredoxin + H2O (R08770, EC 1.14.15.45). Catalysed by 4-hydroxy-3-polyprenylbenzoate 5-hydroxylase / 2-methoxy-6-polyprenylphenol 4-hydroxylase: coq6 (117478107).
(3) 3,4-Dihydroxy-5-polyprenylbenzoate <=> 3-Methoxy-4-hydroxy-5-polyprenylbenzoate. 3,4-Dihydroxy-5-polyprenylbenzoate + S-Adenosyl-L-methionine <=> 3-Methoxy-4-hydroxy-5-polyprenylbenzoate + S-Adenosyl-L-homocysteine (R08771, EC 2.1.1.114). Catalysed by polyprenyldihydroxybenzoate methyltransferase / 3-demethylubiquinol 3-O-methyltransferase: coq3 (117480552).
(4) 3-Methoxy-4-hydroxy-5-polyprenylbenzoate <=> 2-Polyprenyl-6-methoxyphenol. 3-Methoxy-4-hydroxy-5-polyprenylbenzoate <=> 2-Polyprenyl-6-methoxyphenol + CO2 (R08772, EC 4.1.1.130). Catalysed by 4-hydroxy-3-methoxy-5-polyprenylbenzoate decarboxylase: coq4 (117476523).
(5) 2-Polyprenyl-6-methoxyphenol <=> 2-Methoxy-6-all-trans-polyprenyl-1,4-benzoquinol. 2-Polyprenyl-6-methoxyphenol + 2 Reduced [2Fe-2S] ferredoxin + Oxygen + 2 H+ <=> 2-Methoxy-6-all-trans-polyprenyl-1,4-benzoquinol + 2 Oxidized [2Fe-2S] ferredoxin + H2O (R13426, EC 1.14.15.46). Catalysed by 4-hydroxy-3-polyprenylbenzoate 5-hydroxylase / 2-methoxy-6-polyprenylphenol 4-hydroxylase: coq6.
(6) 2-Methoxy-6-all-trans-polyprenyl-1,4-benzoquinol <=> 5-Methoxy-2-methyl-3-(all-trans-polyprenyl)benzene-1,4-diol. S-Adenosyl-L-methionine + 2-Methoxy-6-all-trans-polyprenyl-1,4-benzoquinol <=> S-Adenosyl-L-homocysteine + 5-Methoxy-2-methyl-3-(all-trans-polyprenyl)benzene-1,4-diol (R09737, EC 2.1.1.201). Catalysed by 2-methoxy-6-polyprenyl-1,4-benzoquinol methylase: coq5 (117473165).
(7) 5-Methoxy-2-methyl-3-(all-trans-polyprenyl)benzene-1,4-diol => 2-Polyprenyl-3-methyl-6-methoxy-1,4-benzoquinone. Reaction R13456. No gene is listed for this step.
(8) 2-Polyprenyl-3-methyl-6-methoxy-1,4-benzoquinone <=> 2-Polyprenyl-3-methyl-5-hydroxy-6-methoxy-1,4-benzoquinone. 2-Polyprenyl-3-methyl-6-methoxy-1,4-benzoquinone + NADH + Oxygen <=> 2-Polyprenyl-3-methyl-5-hydroxy-6-methoxy-1,4-benzoquinone + NAD+ + H2O (R13408, EC 1.14.13.253). Catalysed by 3-demethoxyubiquinone 3-hydroxylase (NADH): coq7 (117483270).
(9) 2-Polyprenyl-3-methyl-5-hydroxy-6-methoxy-1,4-benzoquinone <=> Ubiquinone. 2-Polyprenyl-3-methyl-5-hydroxy-6-methoxy-1,4-benzoquinone + S-Adenosyl-L-methionine <=> Ubiquinone + S-Adenosyl-L-homocysteine (R08781, EC 2.1.1.64). Catalysed by polyprenyldihydroxybenzoate methyltransferase / 3-demethylubiquinol 3-O-methyltransferase: coq3.

Reaction sequence 24:
(1) L-Tryptophan <=> L-Formylkynurenine. Reaction R00678 (tdo2a, ido1, 117499780), as in step 1 of reaction sequence 22.
(2) L-Formylkynurenine <=> L-Kynurenine. Reaction R01959 (afmid), as in step 2 of reaction sequence 22.
(3) L-Kynurenine <=> 3-Hydroxy-L-kynurenine. Reaction R01960 (117475637), as in step 3 of reaction sequence 22.
(4) 3-Hydroxy-L-kynurenine <=> 3-Hydroxyanthranilate. Reaction R02668 (kynu), as in step 4 of reaction sequence 22.
(5) 3-Hydroxyanthranilate <=> 2-Amino-3-carboxymuconate semialdehyde. Reaction R02665 (haao), as in step 5 of reaction sequence 22.
(6) 2-Amino-3-carboxymuconate semialdehyde <=> 2-Aminomuconate semialdehyde. 2-Amino-3-carboxymuconate semialdehyde <=> 2-Aminomuconate semialdehyde + CO2 (R04323, EC 4.1.1.45). Catalysed by aminocarboxymuconate-semialdehyde decarboxylase: acmsd (117485757).
(7) 2-Aminomuconate semialdehyde <=> 2-Aminomuconate. 2-Aminomuconate semialdehyde + NAD+ + H2O <=> 2-Aminomuconate + H+ + NADH (R03889, EC 1.2.1.32). Catalysed by aminomuconate-semialdehyde dehydrogenase: aldh8a1 (117493461).

Reaction sequence 25:
(1) Acetyl-CoA <=> Acetoacetyl-CoA. Reaction R00238 (acat1, acat2, acaa2, hadhb, acaa1), as in step 28 of reaction sequence 2.
(2) Acetoacetyl-CoA + Acetyl-CoA <=> (S)-3-Hydroxy-3-methylglutaryl-CoA. (S)-3-Hydroxy-3-methylglutaryl-CoA + CoA <=> Acetyl-CoA + H2O + Acetoacetyl-CoA (R01978, EC 2.3.3.10). Catalysed by hydroxymethylglutaryl-CoA synthase: hmgcs1 (117478919).
(3) (S)-3-Hydroxy-3-methylglutaryl-CoA <=> (R)-Mevalonate. (R)-Mevalonate + CoA + 2 NADP+ <=> (S)-3-Hydroxy-3-methylglutaryl-CoA + 2 NADPH + 2 H+ (R02082, EC 1.1.1.34). Catalysed by hydroxymethylglutaryl-CoA reductase (NADPH): hmgcra (117472804), 117476808.
(4) (R)-Mevalonate <=> (R)-5-Phosphomevalonate. ATP + (R)-Mevalonate <=> ADP + (R)-5-Phosphomevalonate (R02245, EC 2.7.1.36). Catalysed by mevalonate kinase: mvk (117475973).
(5) (R)-5-Phosphomevalonate <=> (R)-5-Diphosphomevalonate. ATP + (R)-5-Phosphomevalonate <=> ADP + (R)-5-Diphosphomevalonate (R03245, EC 2.7.4.2). Catalysed by phosphomevalonate kinase: pmvk (117469467).
(6) (R)-5-Diphosphomevalonate <=> Isopentenyl diphosphate. ATP + (R)-5-Diphosphomevalonate <=> ADP + Orthophosphate + Isopentenyl diphosphate + CO2 (R01121, EC 4.1.1.33). Catalysed by diphosphomevalonate decarboxylase: mvda (117471522).
(7) Isopentenyl diphosphate <=> Dimethylallyl diphosphate (R01123, EC 5.3.3.2). Catalysed by isopentenyl-diphosphate Delta-isomerase: idi1 (117484117).

Reaction sequence 26:
(1) Xanthine <=> Urate. Reaction R02103 (117475733), as in step 7 of reaction sequence 16. Alternatively: Reaction R02107 (117475733), as in step 7 of reaction sequence 16.
(2) Urate <=> 5-Hydroxyisourate. Urate + Oxygen + H2O <=> 5-Hydroxyisourate + Hydrogen peroxide (R02106, EC 1.7.3.3). Catalysed by urate oxidase: uox (117495555).
(3) 5-Hydroxyisourate <=> 5-Hydroxy-2-oxo-4-ureido-2,5-dihydro-1H-imidazole-5-carboxylate. 5-Hydroxyisourate + H2O <=> 5-Hydroxy-2-oxo-4-ureido-2,5-dihydro-1H-imidazole-5-carboxylate (R06601, EC 3.5.2.17). Catalysed by 5-hydroxyisourate hydrolase: 117471581, 117479831.
(4) 5-Hydroxy-2-oxo-4-ureido-2,5-dihydro-1H-imidazole-5-carboxylate <=> (S)-Allantoin. 5-Hydroxy-2-oxo-4-ureido-2,5-dihydro-1H-imidazole-5-carboxylate <=> (S)-Allantoin + CO2 (R06604, EC 4.1.1.97). Catalysed by 2-oxo-4-hydroxy-4-carboxy-5-ureidoimidazoline decarboxylase: urad (117494327).
(5) (S)-Allantoin <=> Allantoate. (S)-Allantoin + H2O <=> Allantoate (R02425, EC 3.5.2.5). Catalysed by allantoinase: zgc:103559 (117491068).
(6) Allantoate <=> Urea. Allantoate + H2O <=> (S)-Ureidoglycolate + Urea (R02422, EC 3.5.3.4). Catalysed by allantoicase: allc (117470652).

Reaction sequence 27:
(1) Cholesterol <=> 20alpha-Hydroxycholesterol. Cholesterol + Oxygen + 2 H+ + 2 Reduced adrenal ferredoxin <=> 20alpha-Hydroxycholesterol + H2O + 2 Oxidized adrenal ferredoxin (R01454, EC 1.14.15.6). Catalysed by cholesterol monooxygenase (side-chain-cleaving): 117491684.
(2) 20alpha-Hydroxycholesterol <=> 20alpha,22beta-Dihydroxycholesterol. 20alpha-Hydroxycholesterol + Oxygen + 2 Reduced adrenal ferredoxin + 2 H+ <=> 20alpha,22beta-Dihydroxycholesterol + H2O + 2 Oxidized adrenal ferredoxin (R04854, EC 1.14.15.6). Catalysed by cholesterol monooxygenase (side-chain-cleaving): 117491684.
(3) From the substrate of step 1: Cholesterol <=> 22(R)-Hydroxycholesterol. Cholesterol + Oxygen + 2 Reduced adrenal ferredoxin + 2 H+ <=> 22(R)-Hydroxycholesterol + H2O + 2 Oxidized adrenal ferredoxin (R02723, EC 1.14.15.6). Catalysed by cholesterol monooxygenase (side-chain-cleaving): 117491684.
(4) 22(R)-Hydroxycholesterol <=> 20alpha,22beta-Dihydroxycholesterol. 22(R)-Hydroxycholesterol + Oxygen + 2 Reduced adrenal ferredoxin + 2 H+ <=> 20alpha,22beta-Dihydroxycholesterol + H2O + 2 Oxidized adrenal ferredoxin (R04855, EC 1.14.15.6). Catalysed by cholesterol monooxygenase (side-chain-cleaving): 117491684.
(5) 20alpha,22beta-Dihydroxycholesterol <=> Pregnenolone. 20alpha,22beta-Dihydroxycholesterol + Oxygen + 2 Reduced adrenal ferredoxin + 2 H+ <=> 4-Methylpentanal + Pregnenolone + 2 H2O + 2 Oxidized adrenal ferredoxin (R03933, EC 1.14.15.6). Catalysed by cholesterol monooxygenase (side-chain-cleaving): 117491684.
(6) Pregnenolone <=> Progesterone. Pregnenolone + NAD+ <=> Progesterone + NADH + H+ (R02216, EC 1.1.1.145, 5.3.3.1). Catalysed by 3beta-hydroxy-Delta5-steroid dehydrogenase / steroid Delta-isomerase: hsd3b1 (117495881).

Reaction sequence 28:
(1) Pregnenolone <=> 17alpha-Hydroxypregnenolone. Pregnenolone + [Reduced NADPH---hemoprotein reductase] + Oxygen <=> 17alpha-Hydroxypregnenolone + [Oxidized NADPH---hemoprotein reductase] + H2O (R03783, EC 1.14.14.19). Catalysed by steroid 17alpha-monooxygenase / 17alpha-hydroxyprogesterone deacetylase: 117480807, cyp17a1 (117483604).
(2) 17alpha-Hydroxypregnenolone <=> Dehydroepiandrosterone. 17alpha-Hydroxypregnenolone + [Reduced NADPH---hemoprotein reductase] + Oxygen <=> Dehydroepiandrosterone + Acetate + [Oxidized NADPH---hemoprotein reductase] + H2O (R08517, EC 1.14.14.32). Catalysed by steroid 17alpha-monooxygenase / 17alpha-hydroxyprogesterone deacetylase: 117480807, cyp17a1.
(3) Dehydroepiandrosterone <=> Androstenedione. Dehydroepiandrosterone + NAD+ <=> Androstenedione + NADH + H+ (R01837, EC 1.1.1.145, 5.3.3.1). Catalysed by 3beta-hydroxy-Delta5-steroid dehydrogenase / steroid Delta-isomerase: hsd3b1.
(4) Androstenedione <=> 19-Hydroxyandrost-4-ene-3,17-dione. Androstenedione + [Reduced NADPH---hemoprotein reductase] + Oxygen <=> 19-Hydroxyandrost-4-ene-3,17-dione + [Oxidized NADPH---hemoprotein reductase] + H2O (R01840, EC 1.14.14.14). Catalysed by aromatase: cyp19a1a (117471655), cyp19a1b (117491915).
(5) 19-Hydroxyandrost-4-ene-3,17-dione <=> 19-Oxoandrost-4-ene-3,17-dione. 19-Hydroxyandrost-4-ene-3,17-dione + [Reduced NADPH---hemoprotein reductase] + Oxygen <=> 19-Oxoandrost-4-ene-3,17-dione + [Oxidized NADPH---hemoprotein reductase] + 2 H2O (R04759, EC 1.14.14.14). Catalysed by aromatase: cyp19a1a, cyp19a1b.
(6) 19-Oxoandrost-4-ene-3,17-dione <=> Estrone. 19-Oxoandrost-4-ene-3,17-dione + Oxygen + [Reduced NADPH---hemoprotein reductase] <=> Estrone + Formate + [Oxidized NADPH---hemoprotein reductase] + H2O (R02351, EC 1.14.14.14). Catalysed by aromatase: cyp19a1a, cyp19a1b.

Reaction sequence 29:
(1) Uracil <=> 5,6-Dihydrouracil. 5,6-Dihydrouracil + NADP+ <=> Uracil + NADPH + H+ (R00978, EC 1.3.1.2). Catalysed by dihydropyrimidine dehydrogenase (NADP+): dpydb (117473766).
(2) 5,6-Dihydrouracil <=> 3-Ureidopropionate. 5,6-Dihydrouracil + H2O <=> 3-Ureidopropionate (R02269, EC 3.5.2.2). Catalysed by dihydropyrimidinase: dpys (117480103).
(3) 3-Ureidopropionate <=> beta-Alanine. 3-Ureidopropionate + H2O <=> beta-Alanine + CO2 + Ammonia (R00905, EC 3.5.1.6). Catalysed by beta-ureidopropionase: upb1 (117484780).
(4) New starting compound: Thymine <=> (R)-5,6-Dihydrothymine. (R)-5,6-Dihydrothymine + NADP+ <=> Thymine + NADPH + H+ (R01415, EC 1.3.1.2). Catalysed by dihydropyrimidine dehydrogenase (NADP+): dpydb.
(5) (R)-5,6-Dihydrothymine <=> (R)-3-Ureidoisobutyrate. (R)-5,6-Dihydrothymine + H2O <=> (R)-3-Ureidoisobutyrate (R03055, EC 3.5.2.2). Catalysed by dihydropyrimidinase: dpys.
(6) (R)-3-Ureidoisobutyrate <=> (R)-3-Amino-2-methylpropanoate. (R)-3-Ureidoisobutyrate + H2O <=> (R)-3-Amino-2-methylpropanoate + CO2 + Ammonia (R04666, EC 3.5.1.6). Catalysed by beta-ureidopropionase: upb1.

Reaction sequence 30:
(1) L-Tyrosine <=> 3-(4-Hydroxyphenyl)pyruvate. L-Tyrosine + 2-Oxoglutarate <=> 3-(4-Hydroxyphenyl)pyruvate + L-Glutamate (R00734, EC 2.6.1.1, 2.6.1.5). Catalysed by tyrosine aminotransferase: tat; aspartate aminotransferase, cytoplasmic: 117482080, got1l1 (117496886), got1 (117499511); aspartate aminotransferase, mitochondrial: got2b (117471494). Alternatively: L-Tyrosine + H2O + Oxygen <=> 3-(4-Hydroxyphenyl)pyruvate + Ammonia + Hydrogen peroxide (R00729, EC 1.4.3.2). Catalysed by L-amino-acid oxidase: il4i1 (117468930), 117469869, 117486838.
(2) 3-(4-Hydroxyphenyl)pyruvate <=> Homogentisate. 3-(4-Hydroxyphenyl)pyruvate + Oxygen <=> Homogentisate + CO2 (R02521, EC 1.13.11.27). Catalysed by 4-hydroxyphenylpyruvate dioxygenase: hpda (117468511), hpdb (117472722).

Name of this pathway: Metabolic pathways - Trematomus bernacchii (emerald rockcod)
KEGG pathway tben01100
